Fatty acid activation in an organism or community that the file does not name
Subsystem of ZS_bin_9_pep (JianfengLiu1/Biohydrogen_GEMs_iMeta), a genome-scale metabolic model of an organism or community that the file does not name. It holds 7 reactions and 1 gene.
The model file names no subsystems; reactions are grouped by the subsystem or pathway that their identifiers have in BiGG, VMH, KEGG or MetaCyc, so a group may be only a fragment of its pathway.

1. Fatty acid  CoA ligase  hexadecanoate, EC 6.2.1.3
   ATP + CoA + Hexadecanoate (n-C16:0) -> AMP + Palmitoyl-CoA (n-C16:0CoA) + Diphosphate  (cytosol)
   Genes: ZS_bin_9_GM001710

2. Fatty acid  CoA ligase  hexadecenoate
   ATP + CoA + Hexadecenoate (n-C16:1) -> AMP + Hexadecenoyl-CoA (n-C16:1CoA) + Diphosphate  (cytosol)
   Genes: ZS_bin_9_GM001710

3. Fatty acid  CoA ligase  octadecanoate, EC 6.2.1.3
   ATP + CoA + Octadecanoate (n-C18:0) -> AMP + Diphosphate + Stearoyl-CoA (n-C18:0CoA)  (cytosol)
   Genes: ZS_bin_9_GM001710

4. Fatty acid  CoA ligase  octadecenoate
   ATP + CoA + Octadecenoate (n-C18:1) -> AMP + Octadecenoyl-CoA (n-C18:1CoA) + Diphosphate  (cytosol)
   Genes: ZS_bin_9_GM001710

5. Fatty-acid--CoA ligase
   ATP + CoA + Vaccenic acid -> AMP + Diphosphate + Vaccenyl coenzyme A  (cytosol)
   Genes: ZS_bin_9_GM001710

6. Linoleic acid:CoA ligase (AMP-forming), EC 6.2.1.3
   ATP + CoA + Linoleic acid (all cis C18:2) n-6 -> AMP + Linoleic coenzyme A + Diphosphate  (cytosol)
   Genes: ZS_bin_9_GM001710

7. Fatty-acid--CoA ligase (octanoate), EC 6.2.1.3
   ATP + CoA + Octanoate (n-C8:0) -> AMP + Octanoyl-CoA (n-C8:0CoA) + Diphosphate  (cytosol)
   Genes: ZS_bin_9_GM001710